L-methionine biosynthesis I in Bacteroides nordii
Subsystem of 291645.0 (lanl/friendlyNets), a genome-scale metabolic model of Bacteroides nordii. It holds 3 reactions.
The model file names no subsystems; reactions are grouped by the subsystem or pathway that their identifiers have in BiGG, VMH, KEGG or MetaCyc, so a group may be only a fragment of its pathway.

reaction | equation | compartment | EC | gene rule | PMID
rxn42332_c0 | (2R)-2-azaniumyl-4-{[(2R)-2-azaniumyl-2-carboxylatoethyl]sulfanyl}butanoate -> Homocysteine + Dehydroalanine | cytosol | - | - | -
rxn41492_c0 | Dehydroalanine -> 2-iminiopropanoate | cytosol | - | - | -
rxn44493_c0 | H2O + 2-iminiopropanoate -> NH3 + Pyruvate | cytosol | - | - | -